One subsystem of KBase model GCF_000265465.1, a genome-scale metabolic model of Ornithobacterium rhinotracheale DSM 15997: 3 reactions and 4 genes.
The model file names no subsystems; reactions are grouped by the subsystem or pathway that their identifiers have in BiGG, VMH, KEGG or MetaCyc, so a group may be only a fragment of its pathway.

1. 6-Carboxyhexanoyl-CoA:L-alanine C-carboxyhexanoyltransferase (decarboxylating), EC 2.3.1.47
   L-Alanine + H+ + Pimeloyl-CoA => CoA + CO2 + 8-Amino-7-oxononanoate  (cytosol)
   Genes: ORNRH_RS00520 and ORNRH_RS09550

2. S-Adenosyl-L-methionine:8-amino-7-oxononanoate aminotransferase, EC 2.6.1.62
   S-Adenosyl-L-methionine + 8-Amino-7-oxononanoate <=> 7-8-Diaminononanoate + S-Adenosyl-4-methylthio-2-oxobutanoate  (cytosol)
   Genes: bioA [ORNRH_RS07725]

3. 7,8-Diaminononanoate:carbon-dioxide cyclo-ligase, EC 6.3.3.3
   ATP + CO2 + 7-8-Diaminononanoate => ADP + Phosphate + 3 H+ + Dethiobiotin  (cytosol)
   Genes: bioD [ORNRH_RS06355]

Subsystem: Biotin metabolism